Nucleotide metabolism - Mycolicibacterium sediminis
KEGG pathway msei01232
Organism: Mycolicibacterium sediminis (Prokaryotes > Bacteria > Actinomycetota > Mycolicibacterium)
Derived from the reference map by orthology, which does not show that the pathway is active here.
Class: Pathway map

[Deoxyribonucleotide biosynthesis, ADP/GDP/CDP/UDP => dATP/dGTP/dCTP/dUTP (module M00053, complete in this genome)]
1) ADP => dADP. dADP + Thioredoxin disulfide + H2O <=> Thioredoxin + ADP (R02017, EC 1.17.4.1). Catalysed by ribonucleoside-diphosphate reductase alpha chain: nrdE (MSEDJ_32240); ribonucleoside-diphosphate reductase beta chain: nrdF2 (MSEDJ_32320).
2) dADP <=> dATP. ATP + dADP <=> ADP + dATP (R01137, EC 2.7.4.6). Catalysed by nucleoside-diphosphate kinase: ndk (MSEDJ_48840).
3) New starting compound: GDP => dGDP. dGDP + Thioredoxin disulfide + H2O <=> GDP + Thioredoxin (R02019, EC 1.17.4.1). Catalysed by ribonucleoside-diphosphate reductase alpha chain: nrdE; ribonucleoside-diphosphate reductase beta chain: nrdF2.
4) dGDP <=> dGTP. ATP + dGDP <=> ADP + dGTP (R01857, EC 2.7.4.6). Catalysed by nucleoside-diphosphate kinase: ndk.
5) New starting compound: CDP => dCDP. dCDP + Thioredoxin disulfide + H2O <=> Thioredoxin + CDP (R02024, EC 1.17.4.1). Catalysed by ribonucleoside-diphosphate reductase alpha chain: nrdE; ribonucleoside-diphosphate reductase beta chain: nrdF2.
6) dCDP <=> dCTP. ATP + dCDP <=> ADP + dCTP (R02326, EC 2.7.4.6). Catalysed by nucleoside-diphosphate kinase: ndk.
7) New starting compound: UDP <=> dUDP. dUDP + Thioredoxin disulfide + H2O <=> Thioredoxin + UDP (R02018, EC 1.17.4.1). Catalysed by ribonucleoside-diphosphate reductase alpha chain: nrdE; ribonucleoside-diphosphate reductase beta chain: nrdF2.
8) dUDP <=> dUTP. ATP + dUDP <=> ADP + dUTP (R02331, EC 2.7.4.6). Catalysed by nucleoside-diphosphate kinase: ndk.

[Pyrimidine deoxyribonucleotide biosynthesis, UDP => dTTP (module M00938, complete in this genome)]
1) UDP <=> dUDP. Reaction R02018 (nrdE, nrdF2), as in step 7 of module M00053.
2) dUDP <=> dUTP. Reaction R02331 (ndk), as in step 8 of module M00053.
3) dUTP => dUMP. dUTP + H2O <=> dUMP + Diphosphate (R02100, EC 3.6.1.23). Catalysed by dUTP diphosphatase: dut (MSEDJ_35920).
4) dUMP => dTMP. dUMP + 5,10-Methylenetetrahydrofolate <=> Dihydrofolate + dTMP (R02101, EC 2.1.1.45). Catalysed by thymidylate synthase: thyA (MSEDJ_35230).
5) dTMP => dTDP. ATP + dTMP <=> ADP + dTDP (R02094, EC 2.7.4.9). Catalysed by dTMP kinase: tmk (MSEDJ_27640).
6) dTDP <=> dTTP. ATP + dTDP <=> ADP + dTTP (R02093, EC 2.7.4.6). Catalysed by nucleoside-diphosphate kinase: ndk.

[Guanine ribonucleotide biosynthesis, IMP => GDP,GTP (module M00050, complete in this genome)]
1) IMP => Xanthosine 5'-phosphate. IMP + NAD+ + H2O <=> Xanthosine 5'-phosphate + NADH + H+ (R01130, EC 1.1.1.205). Catalysed by IMP dehydrogenase: guaB (MSEDJ_25070), MSEDJ_25080.
2) Xanthosine 5'-phosphate => GMP. ATP + Xanthosine 5'-phosphate + Ammonia <=> AMP + Diphosphate + GMP (R01230, EC 6.3.5.2). Catalysed by GMP synthase (glutamine-hydrolysing): guaA (MSEDJ_25100). Alternatively: ATP + Xanthosine 5'-phosphate + L-Glutamine + H2O <=> AMP + Diphosphate + GMP + L-Glutamate (R01231, EC 6.3.5.2). Catalysed by GMP synthase (glutamine-hydrolysing): guaA.
3) GMP <=> GDP. ATP + GMP <=> ADP + GDP (R00332, EC 2.7.4.8). Catalysed by guanylate kinase: gmk (MSEDJ_37550).
4) GDP <=> GTP. ATP + GDP <=> ADP + GTP (R00330, EC 2.7.4.6). Catalysed by nucleoside-diphosphate kinase: ndk.

[Pyrimidine ribonucleotide biosynthesis, UMP => UDP/UTP,CDP/CTP (module M00052, complete in this genome)]
1) UMP <=> UDP. ATP + UMP <=> ADP + UDP (R00158, EC 2.7.4.22). Catalysed by uridylate kinase: pyrH (MSEDJ_34340).
2) UDP <=> UTP. ATP + UDP <=> ADP + UTP (R00156, EC 2.7.4.6). Catalysed by nucleoside-diphosphate kinase: ndk.
3) UTP => CTP. ATP + UTP + Ammonia <=> ADP + Orthophosphate + CTP (R00571, EC 6.3.4.2). Catalysed by CTP synthase: pyrG (MSEDJ_40190). Alternatively: ATP + UTP + L-Glutamine + H2O <=> ADP + Orthophosphate + CTP + L-Glutamate (R00573, EC 6.3.4.2). Catalysed by CTP synthase: pyrG.
4) CTP <=> CDP. ATP + CDP <=> ADP + CTP (R00570, EC 2.7.4.6). Catalysed by nucleoside-diphosphate kinase: ndk.

[Adenine ribonucleotide degradation, AMP => Urate (module M00958, complete in this genome)]
1) AMP => IMP. Reaction R00181. No gene is listed for this step.
2) IMP => Inosine. IMP + H2O <=> Inosine + Orthophosphate (R01126, EC 3.1.3.5). Catalysed by 5'-nucleotidase: MSEDJ_34060.
3) From the substrate of step 1: AMP => Adenosine. AMP + H2O <=> Adenosine + Orthophosphate (R00183, EC 3.1.3.5). Catalysed by 5'-nucleotidase: MSEDJ_34060.
4) Adenosine => Inosine. Adenosine + H2O <=> Inosine + Ammonia (R01560, EC 3.5.4.4). Catalysed by adenosine deaminase: add (MSEDJ_26180); purine-nucleoside/S-methyl-5'-thioadenosine phosphorylase / adenosine deaminase: MSEDJ_46220.
5) Inosine <=> Hypoxanthine. Inosine + Orthophosphate <=> Hypoxanthine + alpha-D-Ribose 1-phosphate (R01863, EC 2.4.2.1). Catalysed by purine-nucleoside phosphorylase: punA (MSEDJ_26300); purine-nucleoside/S-methyl-5'-thioadenosine phosphorylase / adenosine deaminase: MSEDJ_46220.
6) Hypoxanthine => Xanthine. Hypoxanthine + NAD+ + H2O <=> Xanthine + NADH + H+ (R01768, EC 1.17.1.4). Catalysed by xanthine dehydrogenase YagR molybdenum-binding subunit: MSEDJ_09520, MSEDJ_21860, MSEDJ_58680; xanthine dehydrogenase YagS FAD-binding subunit: MSEDJ_09510, MSEDJ_21870, MSEDJ_58660; xanthine dehydrogenase YagT iron-sulfur-binding subunit: MSEDJ_09500, MSEDJ_21880, MSEDJ_58670.
7) Xanthine => Urate. Xanthine + NAD+ + H2O <=> Urate + NADH + H+ (R02103, EC 1.17.1.4). Catalysed by xanthine dehydrogenase YagR molybdenum-binding subunit: MSEDJ_09520, MSEDJ_21860, MSEDJ_58680; xanthine dehydrogenase YagS FAD-binding subunit: MSEDJ_09510, MSEDJ_21870, MSEDJ_58660; xanthine dehydrogenase YagT iron-sulfur-binding subunit: MSEDJ_09500, MSEDJ_21880, MSEDJ_58670.

[Adenine ribonucleotide biosynthesis, IMP => ADP,ATP (module M00049, complete in this genome)]
1) IMP => N6-(1,2-Dicarboxyethyl)-AMP. GTP + IMP + L-Aspartate <=> GDP + Orthophosphate + N6-(1,2-Dicarboxyethyl)-AMP (R01135, EC 6.3.4.4). Catalysed by adenylosuccinate synthase: purA (MSEDJ_18480).
2) N6-(1,2-Dicarboxyethyl)-AMP => AMP. N6-(1,2-Dicarboxyethyl)-AMP <=> Fumarate + AMP (R01083, EC 4.3.2.2). Catalysed by adenylosuccinate lyase: purB (MSEDJ_00940).
3) AMP <=> ADP. ATP + AMP <=> 2 ADP (R00127, EC 2.7.4.3). Catalysed by adenylate kinase: adk (MSEDJ_24210).
4) ADP <=> ATP. ATP + NDP <=> ADP + Nucleoside triphosphate (R00331, EC 2.7.4.6). Catalysed by nucleoside-diphosphate kinase: ndk.

[Guanine ribonucleotide degradation, GMP => Urate (module M00959, complete in this genome)]
1) GMP => Guanosine. GMP + H2O <=> Guanosine + Orthophosphate (R01227, EC 3.1.3.5). Catalysed by 5'-nucleotidase: MSEDJ_34060.
2) Guanosine <=> Guanine. Guanosine + Orthophosphate <=> Guanine + alpha-D-Ribose 1-phosphate (R02147, EC 2.4.2.1). Catalysed by purine-nucleoside phosphorylase: punA; purine-nucleoside/S-methyl-5'-thioadenosine phosphorylase / adenosine deaminase: MSEDJ_46220.
3) Guanine => Xanthine. Guanine + H2O <=> Xanthine + Ammonia (R01676, EC 3.5.4.3). Catalysed by guanine deaminase: MSEDJ_18180.
4) Xanthine => Urate. Reaction R02103 (MSEDJ_09520, MSEDJ_21860, MSEDJ_58680, MSEDJ_09510, MSEDJ_21870, MSEDJ_58660, MSEDJ_09500, MSEDJ_21880, MSEDJ_58670), as in step 7 of module M00958.

[Further reactions]
Adenine <=> AMP. AMP + Diphosphate <=> Adenine + 5-Phospho-alpha-D-ribose 1-diphosphate (R00190, EC 2.4.2.7). Catalysed by adenine phosphoribosyltransferase: apt (MSEDJ_36810).
Hypoxanthine => IMP. IMP + Diphosphate <=> Hypoxanthine + 5-Phospho-alpha-D-ribose 1-diphosphate (R01132, EC 2.4.2.8). Catalysed by hypoxanthine phosphoribosyltransferase: hpt (MSEDJ_03070).
GMP => IMP. IMP + Ammonia + NADP+ <=> GMP + NADPH + H+ (R01134, EC 1.7.1.7). Catalysed by GMP reductase: MSEDJ_41900.
dGTP => Deoxyguanosine. dGTP + H2O <=> Deoxyguanosine + Triphosphate (R01856, EC 3.1.5.1). Catalysed by dGTPase: dgt (MSEDJ_47960).
dGMP => Deoxyguanosine. dGMP + H2O <=> Deoxyguanosine + Orthophosphate (R01968, EC 3.1.3.5). Catalysed by 5'-nucleotidase: MSEDJ_34060.
Deoxyguanosine <=> Guanine. Deoxyguanosine + Orthophosphate <=> Guanine + 2-Deoxy-D-ribose 1-phosphate (R01969, EC 2.4.2.1). Catalysed by purine-nucleoside phosphorylase: punA.
Guanine => GMP. GMP + Diphosphate <=> Guanine + 5-Phospho-alpha-D-ribose 1-diphosphate (R01229, EC 2.4.2.8). Catalysed by hypoxanthine phosphoribosyltransferase: hpt.
dGMP <=> dGDP. ATP + dGMP <=> ADP + dGDP (R02090, EC 2.7.4.8). Catalysed by guanylate kinase: gmk.
Uracil => UMP. UMP + Diphosphate <=> Uracil + 5-Phospho-alpha-D-ribose 1-diphosphate (R00966, EC 2.4.2.9). Catalysed by uracil phosphoribosyltransferase: upp_1 (MSEDJ_26250), upp_2 (MSEDJ_44780); pyrimidine operon attenuation protein / uracil phosphoribosyltransferase: pyrR (MSEDJ_37460).
UMP => Uridine. UMP + H2O <=> Uridine + Orthophosphate (R00963, EC 3.1.3.5). Catalysed by 5'-nucleotidase: MSEDJ_34060.
CMP => Cytidine. CMP + H2O <=> Cytidine + Orthophosphate (R00511, EC 3.1.3.5). Catalysed by 5'-nucleotidase: MSEDJ_34060.
CMP <=> CDP. ATP + CMP <=> ADP + CDP (R00512, EC 2.7.4.25). Catalysed by CMP/dCMP kinase: cmk (MSEDJ_40260).
Cytidine => Uridine. Cytidine + H2O <=> Uridine + Ammonia (R01878, EC 3.5.4.5). Catalysed by cytidine deaminase: MSEDJ_26160.
dUMP => dUDP. ATP + dUMP <=> ADP + dUDP (R02098, EC 2.7.4.9). Catalysed by dTMP kinase: tmk.
dUMP => Deoxyuridine. dUMP + H2O <=> Deoxyuridine + Orthophosphate (R02102, EC 3.1.3.5). Catalysed by 5'-nucleotidase: MSEDJ_34060.
dCMP => Deoxycytidine. dCMP + H2O <=> Deoxycytidine + Orthophosphate (R01664, EC 3.1.3.5). Catalysed by 5'-nucleotidase: MSEDJ_34060.
dCMP <=> dCDP. ATP + dCMP <=> ADP + dCDP (R01665, EC 2.7.4.25). Catalysed by CMP/dCMP kinase: cmk.
Deoxycytidine => Deoxyuridine. Deoxycytidine + H2O <=> Deoxyuridine + Ammonia (R02485, EC 3.5.4.5). Catalysed by cytidine deaminase: MSEDJ_26160.
dCTP => dUTP. dCTP + H2O <=> dUTP + Ammonia (R02325, EC 3.5.4.13). Catalysed by dCTP deaminase: dcd (MSEDJ_17790).
dTMP => Thymidine. dTMP + H2O <=> Thymidine + Orthophosphate (R01569, EC 3.1.3.5). Catalysed by 5'-nucleotidase: MSEDJ_34060.
Thymidine <=> Thymine. Thymidine + Orthophosphate <=> Thymine + 2-Deoxy-D-ribose 1-phosphate (R01570, EC 2.4.2.4). Catalysed by thymidine phosphorylase: deoA (MSEDJ_26170).
dTTP => dTMP. dTTP + H2O <=> dTMP + Diphosphate (R11323, EC 3.6.1.9). Catalysed by nucleoside triphosphate diphosphatase: mazG (MSEDJ_57180).
Inosine => Hypoxanthine. Inosine + H2O <=> Hypoxanthine + D-Ribose (R01770, EC 3.2.2.1). Catalysed by purine nucleosidase: MSEDJ_25240.
Adenosine <=> AMP. ATP + Adenosine <=> ADP + AMP (R00185, EC 2.7.1.20). Catalysed by adenosine kinase: MSEDJ_46680.
Adenosine => Adenine. Adenosine + H2O <=> Adenine + D-Ribose (R01245, EC 3.2.2.1). Catalysed by purine nucleosidase: MSEDJ_25240.
Adenosine <=> Adenine. Adenosine + Orthophosphate <=> Adenine + alpha-D-Ribose 1-phosphate (R01561, EC 2.4.2.1). Catalysed by purine-nucleoside phosphorylase: punA; purine-nucleoside/S-methyl-5'-thioadenosine phosphorylase / adenosine deaminase: MSEDJ_46220.
Xanthine => Xanthosine 5'-phosphate. Xanthosine 5'-phosphate + Diphosphate <=> Xanthine + 5-Phospho-alpha-D-ribose 1-diphosphate (R02142, EC 2.4.2.8). Catalysed by hypoxanthine phosphoribosyltransferase: hpt.
Xanthosine 5'-phosphate => Xanthosine. Xanthosine 5'-phosphate + H2O <=> Xanthosine + Orthophosphate (R02719, EC 3.1.3.5). Catalysed by 5'-nucleotidase: MSEDJ_34060.
Xanthosine => Xanthine. Xanthosine + H2O <=> Xanthine + D-Ribose (R02143, EC 3.2.2.1). Catalysed by purine nucleosidase: MSEDJ_25240.
Xanthosine <=> Xanthine. Xanthosine + Orthophosphate <=> Xanthine + alpha-D-Ribose 1-phosphate (R02297, EC 2.4.2.1). Catalysed by purine-nucleoside phosphorylase: punA.
ATP => AMP. ATP + H2O <=> AMP + Diphosphate (R00087, EC 3.6.1.9). Catalysed by nucleoside triphosphate diphosphatase: mazG.
GTP => GMP. GTP + H2O <=> GMP + Diphosphate (R00426, EC 3.6.1.9). Catalysed by nucleoside triphosphate diphosphatase: mazG.
UTP => UMP. UTP + H2O <=> UMP + Diphosphate (R00662, EC 3.6.1.9). Catalysed by nucleoside triphosphate diphosphatase: mazG.
CTP => CMP. CTP + H2O <=> CMP + Diphosphate (R00515, EC 3.6.1.9). Catalysed by nucleoside triphosphate diphosphatase: mazG.
Guanosine => Guanine. Guanosine + H2O <=> Guanine + D-Ribose (R01677, EC 3.2.2.1). Catalysed by purine nucleosidase: MSEDJ_25240.
XTP => Xanthosine 5'-phosphate. XTP + H2O <=> Xanthosine 5'-phosphate + Diphosphate (R02720, EC 3.6.1.66). Catalysed by XTP/dITP diphosphohydrolase: rdgB (MSEDJ_51630).
dIDP <=> dITP. ATP + dIDP <=> ADP + dITP (R03530, EC 2.7.4.6). Catalysed by nucleoside-diphosphate kinase: ndk.
dITP => 2'-Deoxyinosine 5'-phosphate. dITP + H2O <=> 2'-Deoxyinosine 5'-phosphate + Diphosphate (R03531, EC 3.6.1.66). Catalysed by XTP/dITP diphosphohydrolase: rdgB.
2'-Deoxyinosine 5'-phosphate => Deoxyinosine. 2'-Deoxyinosine 5'-phosphate + H2O <=> Deoxyinosine + Orthophosphate (R12958, EC 3.1.3.5). Catalysed by 5'-nucleotidase: MSEDJ_34060.
Deoxyinosine <=> Hypoxanthine. Deoxyinosine + Orthophosphate <=> Hypoxanthine + 2-Deoxy-D-ribose 1-phosphate (R02748, EC 2.4.2.1). Catalysed by purine-nucleoside phosphorylase: punA.
IDP <=> ITP. ATP + IDP <=> ADP + ITP (R00722, EC 2.7.4.6). Catalysed by nucleoside-diphosphate kinase: ndk.
dAMP <=> dADP. ATP + dAMP <=> ADP + dADP (R01547, EC 2.7.4.3). Catalysed by adenylate kinase: adk.
dAMP => Deoxyadenosine. dAMP + H2O <=> Deoxyadenosine + Orthophosphate (R02088, EC 3.1.3.5). Catalysed by 5'-nucleotidase: MSEDJ_34060.
Deoxyadenosine => Deoxyinosine. Deoxyadenosine + H2O <=> Deoxyinosine + Ammonia (R02556, EC 3.5.4.4). Catalysed by adenosine deaminase: add.
Deoxyadenosine <=> Adenine. Deoxyadenosine + Orthophosphate <=> Adenine + 2-Deoxy-D-ribose 1-phosphate (R02557, EC 2.4.2.1). Catalysed by purine-nucleoside phosphorylase: punA.

[Modules complete in this genome]
Adenine ribonucleotide biosynthesis, IMP => ADP,ATP (M00049)
Guanine ribonucleotide biosynthesis, IMP => GDP,GTP (M00050)
Pyrimidine ribonucleotide biosynthesis, UMP => UDP/UTP,CDP/CTP (M00052)
Deoxyribonucleotide biosynthesis, ADP/GDP/CDP/UDP => dATP/dGTP/dCTP/dUTP (M00053)
Pyrimidine deoxyribonucleotide biosynthesis, UDP => dTTP (M00938)
Guanine ribonucleotide degradation, GMP => Urate (M00959)
Adenine ribonucleotide degradation, AMP => Urate (M00958)
